AGORA2 Lactobacillus nov ERR2221311: Pyrimidine catabolism
Organism: Lactobacillus nov ERR2221311
4 reactions and 3 genes.
Reactions are grouped by the subsystem they have in other AGORA2 strains.

1. Cytosine Deaminase (CSND), EC 3.5.4.1
   cytosine + H2O + H+ → Ammonium + uracil  (cytoplasm)
   Genes: ERR2221311.contigs.RAST.CDS.1246

2. DCMP Deaminase (DCMPDA), EC 3.5.4.12
   dCMP + H2O + H+ ⇌ dUMP + Ammonium  (cytoplasm)
   Genes: ERR2221311.contigs.RAST.CDS.980

3. DUTP Diphosphatase (DUTPDP), EC 3.6.1.-, 3.6.1.23, 3.6.1.9
   dUTP + H2O → dUMP + H+ + Diphosphate  (cytoplasm)
   Genes: ERR2221311.contigs.RAST.CDS.791

4. 5-Methylcytosine aminohydrolase (MCSNAH1r), EC 3.5.4.1
   5-Methylcytosine + H2O + H+ → Ammonium + Thymine  (cytoplasm)
   Genes: ERR2221311.contigs.RAST.CDS.1246

Genes: ERR2221311.contigs.RAST.CDS.1246, ERR2221311.contigs.RAST.CDS.980, ERR2221311.contigs.RAST.CDS.791